EcuniculiEC2 (maureencarey/paradigm): Nucleotides
Organism: an organism or community that the file does not name
4 reactions and 4 genes.
The model file names no subsystems; reactions are grouped by the subsystem or pathway that their identifiers have in BiGG, VMH, KEGG or MetaCyc, so a group may be only a fragment of its pathway.

1. Sulfate adenylyltransferase, EC 2.7.7.4
   ATP + H+ + Sulfate => Adenosine 5'-phosphosulfate + Diphosphate  (cytosol)
   Genes: AEWQ_041050-t26_1-p1 or AEWQ_090080-t26_1-p1

2. Nucleoside-diphosphate kinase (ATP dIDP), EC 2.7.4.6
   ATP + DIDP; 2'-deoxyinosine-5'-diphosphate(3-) => ADP + DITP(4-)  (cytosol)
   Genes: AEWQ_061510-t26_1-p1

3. Adenylate kinase (d form)
   DAMP + DATP => 2 DADP  (cytosol)
   Genes: AEWQ_060590-t26_1-p1

4. Dinucleosidetriphosphatase, EC 3.6.1.29
   P1,P3-Bis(5'-adenosyl) triphosphate + H2O => ADP + AMP + 2 H+  (cytosol)